Metabolic pathways - Sphingopyxis sp. OPL5 (part 2 of 4)
KEGG pathway spog01100
Organism: Sphingopyxis sp. OPL5 (Prokaryotes > Bacteria > Alphaproteobacteria > Sphingopyxis)
Projected from a reference pathway through KEGG orthologs, so not all of it need apply to this organism.
Only part of this genome's gene assignments is listed here.

## Biotin biosynthesis, pimeloyl-ACP/CoA => biotin (module M00123, complete in this genome)
Step 2: New starting compound: Pimeloyl-CoA <=> 8-Amino-7-oxononanoate. Reaction R03210.
Step 3: 8-Amino-7-oxononanoate <=> 7,8-Diaminononanoate. S-Adenosyl-L-methionine + 8-Amino-7-oxononanoate <=> S-Adenosyl-4-methylthio-2-oxobutanoate + 7,8-Diaminononanoate (R03231, EC 2.6.1.62). Catalysed by adenosylmethionine---8-amino-7-oxononanoate aminotransferase: EEB18_003215.
Step 4: 7,8-Diaminononanoate <=> Dethiobiotin. ATP + 7,8-Diaminononanoate + CO2 <=> ADP + Orthophosphate + Dethiobiotin (R03182, EC 6.3.3.3). Catalysed by dethiobiotin synthetase: bioD (EEB18_003210).
Step 5: Dethiobiotin <=> Biotin. Dethiobiotin + Sulfur donor + 2 S-Adenosyl-L-methionine + 2 e- + 2 H+ <=> Biotin + 2 L-Methionine + 2 5'-Deoxyadenosine (R01078, EC 2.8.1.6). Catalysed by biotin synthase: bioB (EEB18_020510).

## Acylglycerol degradation (module M00098, complete in this genome)
Step 1: Triacylglycerol <=> 1,2-Diacyl-sn-glycerol. Triacylglycerol + H2O <=> 1,2-Diacyl-sn-glycerol + Fatty acid (R02250, EC 3.1.1.3). Catalysed by TAG lipase / steryl ester hydrolase / phospholipase A2 / LPA acyltransferase: EEB18_014800.
Step 2: 1,2-Diacyl-sn-glycerol <=> 1-Acylglycerol. 1,2-Diacyl-sn-glycerol + H2O <=> 1-Acylglycerol + Fatty acid (R02687, EC 3.1.1.3). Catalysed by TAG lipase / steryl ester hydrolase / phospholipase A2 / LPA acyltransferase: EEB18_014800.
Step 3: 1-Acylglycerol <=> Glycerol. 1-Acylglycerol + H2O <=> Glycerol + Fatty acid (R01351, EC 3.1.1.23). Catalysed by acylglycerol lipase: EEB18_014805.

## Assimilatory nitrate reduction, nitrate => ammonia (module M00531, complete in this genome)
Step 1: Nitrate <=> Nitrite. Reaction R00791 or R00794 or R00796 or R00798.
Step 2: Nitrite <=> Ammonia. Ammonia + 3 NAD+ + 2 H2O <=> Nitrite + 3 NADH + 3 H+ (R00787, EC 1.7.1.4). Catalysed by nitrite reductase [NAD(P)H] small subunit: nirD (EEB18_021985). Alternatively: Ammonia + 3 NADP+ + 2 H2O <=> Nitrite + 3 NADPH + 3 H+ (R00789, EC 1.7.1.4). Catalysed by nitrite reductase [NAD(P)H] small subunit: nirD.

## Proline degradation, proline => glutamate (module M00970, complete in this genome)
Step 1: L-Proline <=> (S)-1-Pyrroline-5-carboxylate. L-Proline + Quinone <=> (S)-1-Pyrroline-5-carboxylate + Hydroquinone (R01253, EC 1.5.5.2). Catalysed by RHH-type transcriptional regulator, proline utilization regulon repressor / proline dehydrogenase / delta 1-pyrroline-5-carboxylate dehydrogenase: putA (EEB18_009635).
Step 2: (S)-1-Pyrroline-5-carboxylate <=> L-Glutamate 5-semialdehyde. L-Glutamate 5-semialdehyde <=> (S)-1-Pyrroline-5-carboxylate + H2O (R03314). Non-enzymatic.
Step 3: L-Glutamate 5-semialdehyde <=> L-Glutamate. L-Glutamate 5-semialdehyde + NADP+ + H2O <=> L-Glutamate + NADPH + H+ (R13148, EC 1.2.1.88). Catalysed by RHH-type transcriptional regulator, proline utilization regulon repressor / proline dehydrogenase / delta 1-pyrroline-5-carboxylate dehydrogenase: putA.

## Zeaxanthin biosynthesis, lycopene => beta-carotene => zeaxanthin (module M01045, complete in this genome)
Step 1: Lycopene <=> gamma-Carotene (R05341, EC 5.5.1.19). Catalysed by lycopene beta-cyclase: crtY (EEB18_007940).
Step 2: gamma-Carotene <=> beta-Carotene (R03824, EC 5.5.1.19). Catalysed by lycopene beta-cyclase: crtY.
Step 3: beta-Carotene => beta-Cryptoxanthin. Reaction R07558.
Step 4: beta-Cryptoxanthin => Zeaxanthin. Reaction R07559.

## Pentose phosphate pathway (Pentose phosphate cycle) (module M00004, partly present)
Step 1: beta-D-Glucose 6-phosphate <=> D-Glucono-1,5-lactone 6-phosphate. beta-D-Glucose 6-phosphate + NADP+ <=> D-Glucono-1,5-lactone 6-phosphate + NADPH + H+ (R02736, EC 1.1.1.363, 1.1.1.49). Catalysed by glucose-6-phosphate 1-dehydrogenase: zwf (EEB18_014770). Alternatively: beta-D-Glucose 6-phosphate + NAD+ <=> D-Glucono-1,5-lactone 6-phosphate + NADH + H+ (R10907, EC 1.1.1.363). Catalysed by glucose-6-phosphate 1-dehydrogenase: zwf.
Step 2: D-Glucono-1,5-lactone 6-phosphate <=> 6-Phospho-D-gluconate. Reaction R02035.
Step 3: 6-Phospho-D-gluconate <=> D-Ribulose 5-phosphate. Reaction R01528 or R10221.
Step 4: D-Ribulose 5-phosphate <=> D-Xylulose 5-phosphate. Reaction R01529.
Step 5: From the product of step 3: D-Ribulose 5-phosphate <=> D-Ribose 5-phosphate. Reaction R01056 (rpiB), as in step 5 of module M00007.
Step 6: D-Ribose 5-phosphate + D-Xylulose 5-phosphate <=> Sedoheptulose 7-phosphate + D-Glyceraldehyde 3-phosphate. Reaction R01641 (tkt), as in step 3 of module M00007.
Step 7: Sedoheptulose 7-phosphate + D-Glyceraldehyde 3-phosphate <=> D-Erythrose 4-phosphate + D-Fructose 6-phosphate. Reaction R08575 (fsa), as in step 2 of module M00007.
Step 8: D-Erythrose 4-phosphate + D-Xylulose 5-phosphate <=> D-Fructose 6-phosphate + D-Glyceraldehyde 3-phosphate. Reaction R01067 (tkt), as in step 1 of module M00007.
Step 9: D-Fructose 6-phosphate <=> alpha-D-Glucose 6-phosphate. alpha-D-Glucose 6-phosphate <=> D-Fructose 6-phosphate (R13199, EC 5.3.1.9). Catalysed by glucose-6-phosphate isomerase: pgi (EEB18_020580).
Step 10: alpha-D-Glucose 6-phosphate <=> beta-D-Glucose 6-phosphate (R02739, EC 5.3.1.9). Catalysed by glucose-6-phosphate isomerase: pgi.

## Reductive citrate cycle (Arnon-Buchanan cycle) (module M00173, partly present)
Step 1: Acetyl-CoA <=> Pyruvate. Reaction R01196 or R10866.
Step 2: Pyruvate <=> Phosphoenolpyruvate. ATP + Pyruvate + Orthophosphate <=> AMP + Phosphoenolpyruvate + Diphosphate (R00206, EC 2.7.9.1). Catalysed by pyruvate, orthophosphate dikinase: EEB18_021645.
Step 3: Phosphoenolpyruvate <=> Oxaloacetate. Orthophosphate + Oxaloacetate <=> H2O + Phosphoenolpyruvate + CO2 (R00345, EC 4.1.1.31). Catalysed by phosphoenolpyruvate carboxylase: ppc (EEB18_011240).
Step 4: Oxaloacetate <=> (S)-Malate. Reaction R00342 (mdh), as in step 7 of module M00011.
Step 5: (S)-Malate <=> Fumarate. Reaction R01082 (fumC), as in step 6 of module M00011.
Step 6: Fumarate <=> Succinate. Reaction R02164 (sdhC, sdhD), as in step 5 of module M00011.
Step 7: Succinate <=> Succinyl-CoA. Reaction R00405 (sucD, sucC), as in step 4 of module M00011.
Step 8: Succinyl-CoA <=> 2-Oxoglutarate. Reaction R01197.
Step 9: 2-Oxoglutarate <=> Isocitrate. Reaction R00267.
Step 10: Isocitrate <=> cis-Aconitate. Reaction R01900 (acnA), as in step 2 of module M00010.
Step 11: cis-Aconitate <=> Citrate. Reaction R01325 (acnA), as in step 2 of module M00010.
Step 12: Citrate <=> (3S)-Citryl-CoA. Reaction R01322.
Step 13: (3S)-Citryl-CoA <=> Oxaloacetate + Acetyl-CoA. Reaction R00354.

## Pimeloyl-ACP biosynthesis, BioC-BioH pathway, malonyl-ACP => pimeloyl-ACP (module M00572, partly present)
Step 1: Malonyl-[acyl-carrier protein] <=> Malonyl-[acp] methyl ester. Reaction R09543.
Step 2: Malonyl-[acp] methyl ester <=> 3-Ketoglutaryl-[acp] methyl ester. Malonyl-[acp] methyl ester + Malonyl-[acyl-carrier protein] <=> 3-Ketoglutaryl-[acp] methyl ester + CO2 + Acyl-carrier protein (R10115, EC 2.3.1.179). Catalysed by 3-oxoacyl-[acyl-carrier-protein] synthase II: fabF.
Step 3: 3-Ketoglutaryl-[acp] methyl ester <=> 3-Hydroxyglutaryl-[acp] methyl ester. 3-Ketoglutaryl-[acp] methyl ester + NADPH + H+ <=> 3-Hydroxyglutaryl-[acp] methyl ester + NADP+ (R10116, EC 1.1.1.100). Catalysed by 3-oxoacyl-[acyl-carrier protein] reductase: EEB18_007535.
Step 4: 3-Hydroxyglutaryl-[acp] methyl ester <=> Enoylglutaryl-[acp] methyl ester. 3-Hydroxyglutaryl-[acp] methyl ester <=> Enoylglutaryl-[acp] methyl ester + H2O (R10117, EC 4.2.1.59). Catalysed by 3-hydroxyacyl-[acyl-carrier-protein] dehydratase: fabZ.
Step 5: Enoylglutaryl-[acp] methyl ester <=> Glutaryl-[acp] methyl ester. Enoylglutaryl-[acp] methyl ester + NADPH + H+ <=> Glutaryl-[acp] methyl ester + NADP+ (R10118, EC 1.3.1.10). Catalysed by enoyl-[acyl-carrier protein] reductase I: fabI.
Step 6: Glutaryl-[acp] methyl ester <=> 3-Ketopimeloyl-[acp] methyl ester. Glutaryl-[acp] methyl ester + Malonyl-[acyl-carrier protein] <=> 3-Ketopimeloyl-[acp] methyl ester + CO2 + Acyl-carrier protein (R10119, EC 2.3.1.179). Catalysed by 3-oxoacyl-[acyl-carrier-protein] synthase II: fabF.
Step 7: 3-Ketopimeloyl-[acp] methyl ester <=> 3-Hydroxypimeloyl-[acp] methyl ester. 3-Ketopimeloyl-[acp] methyl ester + NADPH + H+ <=> 3-Hydroxypimeloyl-[acp] methyl ester + NADP+ (R10120, EC 1.1.1.100). Catalysed by 3-oxoacyl-[acyl-carrier protein] reductase: EEB18_007535.
Step 8: 3-Hydroxypimeloyl-[acp] methyl ester <=> Enoylpimeloyl-[acp] methyl ester. 3-Hydroxypimeloyl-[acp] methyl ester <=> Enoylpimeloyl-[acp] methyl ester + H2O (R10121, EC 4.2.1.59). Catalysed by 3-hydroxyacyl-[acyl-carrier-protein] dehydratase: fabZ.
Step 9: Enoylpimeloyl-[acp] methyl ester <=> Pimeloyl-[acyl-carrier protein] methyl ester. Enoylpimeloyl-[acp] methyl ester + NADPH + H+ <=> Pimeloyl-[acyl-carrier protein] methyl ester + NADP+ (R10122, EC 1.3.1.10). Catalysed by enoyl-[acyl-carrier protein] reductase I: fabI.
Step 10: Pimeloyl-[acyl-carrier protein] methyl ester <=> Pimeloyl-[acyl-carrier protein]. Reaction R09725.

## PreQ1 biosynthesis, GTP => 7-Aminomethyl-7-deazaguanine (module M00988, partly present)
Step 1: GTP <=> Formamidopyrimidine nucleoside triphosphate. GTP + H2O <=> Formamidopyrimidine nucleoside triphosphate (R00428, EC 3.5.4.16). Catalysed by GTP cyclohydrolase IA: folE (EEB18_002155), folE (EEB18_017135).
Step 2: Formamidopyrimidine nucleoside triphosphate <=> 2,5-Diaminopyrimidine nucleoside triphosphate. Formamidopyrimidine nucleoside triphosphate + H2O <=> 2,5-Diaminopyrimidine nucleoside triphosphate + Formate (R05046, EC 3.5.4.16). Catalysed by GTP cyclohydrolase IA: folE.
Step 3: 2,5-Diaminopyrimidine nucleoside triphosphate <=> 2,5-Diamino-6-(5'-triphosphoryl-3',4'-trihydroxy-2'-oxopentyl)-amino-4-oxopyrimidine (R05048, EC 3.5.4.16). Catalysed by GTP cyclohydrolase IA: folE.
Step 4: 2,5-Diamino-6-(5'-triphosphoryl-3',4'-trihydroxy-2'-oxopentyl)-amino-4-oxopyrimidine <=> 7,8-Dihydroneopterin 3'-triphosphate. 7,8-Dihydroneopterin 3'-triphosphate + H2O <=> 2,5-Diamino-6-(5'-triphosphoryl-3',4'-trihydroxy-2'-oxopentyl)-amino-4-oxopyrimidine (R04639, EC 3.5.4.16). Catalysed by GTP cyclohydrolase IA: folE.
Step 5: 7,8-Dihydroneopterin 3'-triphosphate <=> 6-Carboxy-5,6,7,8-tetrahydropterin. Reaction R09959.
Step 6: 6-Carboxy-5,6,7,8-tetrahydropterin <=> 7-Carboxy-7-carbaguanine. 6-Carboxy-5,6,7,8-tetrahydropterin <=> 7-Carboxy-7-carbaguanine + Ammonia (R10002, EC 4.3.99.3). Catalysed by 7-carboxy-7-deazaguanine synthase: queE (EEB18_017795).
Step 7: 7-Carboxy-7-carbaguanine <=> 7-Cyano-7-carbaguanine. 2 ATP + Ammonia + 7-Carboxy-7-carbaguanine <=> 2 AMP + 2 Diphosphate + 7-Cyano-7-carbaguanine (R09978, EC 6.3.4.20). Catalysed by 7-cyano-7-deazaguanine synthase: queC (EEB18_017790).
Step 8: 7-Cyano-7-carbaguanine <=> 7-Aminomethyl-7-carbaguanine. 7-Aminomethyl-7-carbaguanine + 2 NADP+ <=> 7-Cyano-7-carbaguanine + 2 NADPH + 2 H+ (R07605, EC 1.7.1.13). Catalysed by 7-cyano-7-deazaguanine reductase: queF (EEB18_008455).

## Adenine ribonucleotide degradation, AMP => Urate (module M00958, partly present)
Step 1: AMP <=> IMP. Reaction R00181.
Step 2: IMP <=> Inosine. IMP + H2O <=> Inosine + Orthophosphate (R01126, EC 3.1.3.5). Catalysed by 5'/3'-nucleotidase: surE (EEB18_004590).
Step 3: From the substrate of step 1: AMP <=> Adenosine. AMP + H2O <=> Adenosine + Orthophosphate (R00183, EC 3.1.3.5). Catalysed by 5'/3'-nucleotidase: surE.
Step 4: Adenosine <=> Inosine. Adenosine + H2O <=> Inosine + Ammonia (R01560, EC 3.5.4.4). Catalysed by purine-nucleoside/S-methyl-5'-thioadenosine phosphorylase / adenosine deaminase: pgeF (EEB18_005820).
Step 5: Inosine <=> Hypoxanthine. Inosine + Orthophosphate <=> Hypoxanthine + alpha-D-Ribose 1-phosphate (R01863, EC 2.4.2.1). Catalysed by purine-nucleoside/S-methyl-5'-thioadenosine phosphorylase / adenosine deaminase: pgeF.
Step 6: Hypoxanthine <=> Xanthine. Hypoxanthine + NAD+ + H2O <=> Xanthine + NADH + H+ (R01768, EC 1.17.1.4). Catalysed by xanthine dehydrogenase YagT iron-sulfur-binding subunit: paoA (EEB18_009400).
Step 7: Xanthine <=> Urate. Xanthine + NAD+ + H2O <=> Urate + NADH + H+ (R02103, EC 1.17.1.4). Catalysed by xanthine dehydrogenase YagT iron-sulfur-binding subunit: paoA.

## C5 isoprenoid biosynthesis, non-mevalonate pathway (module M00096, partly present)
Step 1: D-Glyceraldehyde 3-phosphate + Pyruvate <=> 1-Deoxy-D-xylulose 5-phosphate. Reaction R05636.
Step 2: 1-Deoxy-D-xylulose 5-phosphate <=> 2-C-Methyl-D-erythritol 4-phosphate. Reaction R05688.
Step 3: 2-C-Methyl-D-erythritol 4-phosphate <=> 4-(Cytidine 5'-diphospho)-2-C-methyl-D-erythritol. 2-C-Methyl-D-erythritol 4-phosphate + CTP <=> 4-(Cytidine 5'-diphospho)-2-C-methyl-D-erythritol + Diphosphate (R05633, EC 2.7.7.60). Catalysed by 2-C-methyl-D-erythritol 4-phosphate cytidylyltransferase / 2-C-methyl-D-erythritol 2,4-cyclodiphosphate synthase: EEB18_018495.
Step 4: 4-(Cytidine 5'-diphospho)-2-C-methyl-D-erythritol <=> 2-Phospho-4-(cytidine 5'-diphospho)-2-C-methyl-D-erythritol. Reaction R05634.
Step 5: 2-Phospho-4-(cytidine 5'-diphospho)-2-C-methyl-D-erythritol <=> 2-C-Methyl-D-erythritol 2,4-cyclodiphosphate. 2-Phospho-4-(cytidine 5'-diphospho)-2-C-methyl-D-erythritol <=> 2-C-Methyl-D-erythritol 2,4-cyclodiphosphate + CMP (R05637, EC 4.6.1.12). Catalysed by 2-C-methyl-D-erythritol 4-phosphate cytidylyltransferase / 2-C-methyl-D-erythritol 2,4-cyclodiphosphate synthase: EEB18_018495.
Step 6: 2-C-Methyl-D-erythritol 2,4-cyclodiphosphate <=> 1-Hydroxy-2-methyl-2-butenyl 4-diphosphate. 2-C-Methyl-D-erythritol 2,4-cyclodiphosphate + 2 Reduced ferredoxin <=> 1-Hydroxy-2-methyl-2-butenyl 4-diphosphate + H2O + 2 Oxidized ferredoxin (R08689, EC 1.17.7.1). Catalysed by (E)-4-hydroxy-3-methylbut-2-enyl-diphosphate synthase: ispG (EEB18_015205). Alternatively: 1-Hydroxy-2-methyl-2-butenyl 4-diphosphate + H2O + Oxidized flavodoxin <=> 2-C-Methyl-D-erythritol 2,4-cyclodiphosphate + Reduced flavodoxin (R10859, EC 1.17.7.3). Catalysed by (E)-4-hydroxy-3-methylbut-2-enyl-diphosphate synthase: ispG.
Step 7: 1-Hydroxy-2-methyl-2-butenyl 4-diphosphate <=> Isopentenyl diphosphate. 1-Hydroxy-2-methyl-2-butenyl 4-diphosphate + 2 Reduced ferredoxin + 2 H+ <=> Isopentenyl diphosphate + 2 Oxidized ferredoxin + H2O (R05884, EC 1.17.7.4). Catalysed by 4-hydroxy-3-methylbut-2-en-1-yl diphosphate reductase: ispH (EEB18_021210).
Step 8: Isopentenyl diphosphate <=> Dimethylallyl diphosphate. Reaction R01123.

## Deoxyribonucleotide biosynthesis, ADP/GDP/CDP/UDP => dATP/dGTP/dCTP/dUTP (module M00053, partly present)
Step 1: ADP <=> dADP. Reaction R02017.
Step 2: dADP <=> dATP. ATP + dADP <=> ADP + dATP (R01137, EC 2.7.4.6). Catalysed by nucleoside-diphosphate kinase: ndk.
Step 3: New starting compound: GDP <=> dGDP. Reaction R02019.
Step 4: dGDP <=> dGTP. ATP + dGDP <=> ADP + dGTP (R01857, EC 2.7.4.6). Catalysed by nucleoside-diphosphate kinase: ndk.
Step 5: New starting compound: CDP <=> dCDP. Reaction R02024.
Step 6: dCDP <=> dCTP. ATP + dCDP <=> ADP + dCTP (R02326, EC 2.7.4.6). Catalysed by nucleoside-diphosphate kinase: ndk.
Step 7: New starting compound: UDP <=> dUDP. Reaction R02018.
Step 8: dUDP <=> dUTP. Reaction R02331 (ndk), as in step 2 of module M00938.

## Glycine cleavage system (module M00621, partly present)
Step 1: Glycine + Lipoylprotein <=> [Protein]-S8-aminomethyldihydrolipoyllysine + CO2 (R03425, EC 1.4.4.2). Catalysed by glycine cleavage system P protein (glycine dehydrogenase) subunit 1: gcvPA (EEB18_017335).
Step 2: [Protein]-S8-aminomethyldihydrolipoyllysine + Tetrahydrofolate <=> Dihydrolipoylprotein + 5,10-Methylenetetrahydrofolate + Ammonia (R04125, EC 2.1.2.10). Catalysed by glycine cleavage system T protein (aminomethyltransferase): gcvT (EEB18_017325).
Step 3: Dihydrolipoylprotein <=> Lipoylprotein. Dihydrolipoylprotein + NAD+ <=> Lipoylprotein + NADH + H+ (R03815, EC 1.8.1.4). Catalysed by dihydrolipoyl dehydrogenase: lpdA.
Step 4: From the substrate of step 2: Glycine + Tetrahydrofolate <=> Ammonia + 5,10-Methylenetetrahydrofolate. Glycine + Tetrahydrofolate + NAD+ <=> 5,10-Methylenetetrahydrofolate + Ammonia + CO2 + NADH + H+ (R01221, EC 1.4.1.27). Catalysed by glycine cleavage system P protein (glycine dehydrogenase) subunit 1: gcvPA; dihydrolipoyl dehydrogenase: lpdA; glycine cleavage system T protein (aminomethyltransferase): gcvT; glycine cleavage system H protein: gcvH (EEB18_017330).

## Heme biosynthesis, animals and fungi, glycine => heme (module M00868, partly present)
Step 1: Glycine <=> 5-Aminolevulinate. Succinyl-CoA + Glycine <=> 5-Aminolevulinate + CoA + CO2 (R00830, EC 2.3.1.37). Catalysed by 5-aminolevulinate synthase: hemA (EEB18_020650).
Step 2: 5-Aminolevulinate <=> Porphobilinogen. 2 5-Aminolevulinate <=> Porphobilinogen + 2 H2O (R00036, EC 4.2.1.24). Catalysed by porphobilinogen synthase: hemB (EEB18_013250).
Step 3: Porphobilinogen <=> Hydroxymethylbilane. 4 Porphobilinogen + H2O <=> Hydroxymethylbilane + 4 Ammonia (R00084, EC 2.5.1.61). Catalysed by hydroxymethylbilane synthase: hemC (EEB18_010850).
Step 4: Hydroxymethylbilane <=> Uroporphyrinogen III. Reaction R03165.
Step 5: Uroporphyrinogen III <=> Coproporphyrinogen III. Reaction R03197.
Step 6: Coproporphyrinogen III <=> Protoporphyrinogen IX. Coproporphyrinogen III + Oxygen <=> Protoporphyrinogen IX + 2 CO2 + 2 H2O (R03220, EC 1.3.3.3). Catalysed by coproporphyrinogen III oxidase: hemF (EEB18_017820).
Step 7: Protoporphyrinogen IX <=> Protoporphyrin. Reaction R03222.
Step 8: Protoporphyrin <=> Heme. Reaction R00310.

## Ornithine-ammonia cycle (module M00978, partly present)
Step 1: Ammonia <=> L-Glutamine. ATP + L-Glutamate + Ammonia <=> ADP + Orthophosphate + L-Glutamine (R00253, EC 6.3.1.2). Catalysed by glutamine synthetase: glnA (EEB18_013480).
Step 2: L-Glutamine <=> Carbamoyl phosphate. 2 ATP + L-Glutamine + HCO3- + H2O <=> 2 ADP + Orthophosphate + L-Glutamate + Carbamoyl phosphate (R00575, EC 6.3.5.5). Catalysed by carbamoyl-phosphate synthase large subunit: carB (EEB18_016125); carbamoyl-phosphate synthase small subunit: carA (EEB18_016110).
Step 3: Carbamoyl phosphate <=> L-Citrulline. Carbamoyl phosphate + L-Ornithine <=> Orthophosphate + L-Citrulline (R01398, EC 2.1.3.3). Catalysed by ornithine carbamoyltransferase: argF (EEB18_017775).
Step 4: L-Citrulline <=> N-(L-Arginino)succinate. Reaction R01954.
Step 5: N-(L-Arginino)succinate <=> L-Arginine. N-(L-Arginino)succinate <=> Fumarate + L-Arginine (R01086, EC 4.3.2.1). Catalysed by argininosuccinate lyase: argH (EEB18_014870).
Step 6: L-Arginine <=> CO2 + Ammonia. Reaction R13308.

## Guanine ribonucleotide biosynthesis, IMP => GDP,GTP (module M00050, partly present)
Step 1: IMP <=> Xanthosine 5'-phosphate. IMP + NAD+ + H2O <=> Xanthosine 5'-phosphate + NADH + H+ (R01130, EC 1.1.1.205). Catalysed by IMP dehydrogenase: guaB (EEB18_003825).
Step 2: Xanthosine 5'-phosphate <=> GMP. Reaction R01230 or R01231.
Step 3: GMP <=> GDP. ATP + GMP <=> ADP + GDP (R00332, EC 2.7.4.8). Catalysed by guanylate kinase: gmk (EEB18_008210).
Step 4: GDP <=> GTP. ATP + GDP <=> ADP + GTP (R00330, EC 2.7.4.6). Catalysed by nucleoside-diphosphate kinase: ndk.

## Isoleucine biosynthesis, pyruvate => 2-oxobutanoate (module M00535, partly present)
Step 1: Pyruvate <=> (R)-2-Methylmalate. Reaction R07399.
Step 2: (R)-2-Methylmalate <=> 2-Methylmaleate. (R)-2-Methylmalate <=> 2-Methylmaleate + H2O (R03896, EC 4.2.1.35). Catalysed by 3-isopropylmalate/(R)-2-methylmalate dehydratase large subunit: leuC; 3-isopropylmalate/(R)-2-methylmalate dehydratase small subunit: leuD.
Step 3: 2-Methylmaleate <=> D-erythro-3-Methylmalate. 2-Methylmaleate + H2O <=> D-erythro-3-Methylmalate (R03898, EC 4.2.1.35). Catalysed by 3-isopropylmalate/(R)-2-methylmalate dehydratase large subunit: leuC; 3-isopropylmalate/(R)-2-methylmalate dehydratase small subunit: leuD.
Step 4: D-erythro-3-Methylmalate <=> 2-Oxobutanoate. 2-Oxobutanoate + CO2 + NADH + H+ <=> D-erythro-3-Methylmalate + NAD+ (R00994, EC 1.1.1.85). Catalysed by 3-isopropylmalate dehydrogenase: leuB.

## Guanine ribonucleotide degradation, GMP => Urate (module M00959, partly present)
Step 1: GMP <=> Guanosine. GMP + H2O <=> Guanosine + Orthophosphate (R01227, EC 3.1.3.5). Catalysed by 5'/3'-nucleotidase: surE.
Step 2: Guanosine <=> Guanine. Guanosine + Orthophosphate <=> Guanine + alpha-D-Ribose 1-phosphate (R02147, EC 2.4.2.1). Catalysed by purine-nucleoside/S-methyl-5'-thioadenosine phosphorylase / adenosine deaminase: pgeF.
Step 3: Guanine <=> Xanthine. Reaction R01676.
Step 4: Xanthine <=> Urate. Reaction R02103 (paoA), as in step 7 of module M00958.

## Thiamine biosynthesis, archaea, AIR (+ NAD+) => TMP/TPP (module M00896, partly present)
Step 1: Glycine + NAD+ <=> ADP-5-ethyl-4-methylthiazole-2-carboxylate. Reaction R12026.
Step 2: ADP-5-ethyl-4-methylthiazole-2-carboxylate <=> 2-(2-Carboxy-4-methylthiazol-5-yl)ethyl phosphate. Reaction R10711.
Step 3: New starting compound: Aminoimidazole ribotide <=> 4-Amino-2-methyl-5-(phosphooxymethyl)pyrimidine. Aminoimidazole ribotide + S-Adenosyl-L-methionine <=> 4-Amino-2-methyl-5-(phosphooxymethyl)pyrimidine + 5'-Deoxyadenosine + L-Methionine + Formate + CO (R03472, EC 4.1.99.17). Catalysed by phosphomethylpyrimidine synthase: thiC (EEB18_011580).
Step 4: 4-Amino-2-methyl-5-(phosphooxymethyl)pyrimidine <=> 4-Amino-5-hydroxymethyl-2-methylpyrimidine diphosphate. ATP + 4-Amino-2-methyl-5-(phosphooxymethyl)pyrimidine <=> ADP + 4-Amino-5-hydroxymethyl-2-methylpyrimidine diphosphate (R04509, EC 2.7.4.7). Catalysed by hydroxymethylpyrimidine/phosphomethylpyrimidine kinase: thiD (EEB18_000080).
Step 5: 4-Amino-5-hydroxymethyl-2-methylpyrimidine diphosphate + 2-(2-Carboxy-4-methylthiazol-5-yl)ethyl phosphate <=> Thiamin monophosphate. Reaction R10712.
Step 6: Thiamin monophosphate <=> Thiamin diphosphate. ATP + Thiamin monophosphate <=> ADP + Thiamin diphosphate (R00617, EC 2.7.4.16). Catalysed by thiamine-monophosphate kinase: thiL (EEB18_004520).

## Serine biosynthesis, glycerate-3P => serine (module M00020, partly present)
Step 1: 3-Phospho-D-glycerate <=> 3-Phosphonooxypyruvate. 3-Phospho-D-glycerate + NAD+ <=> 3-Phosphonooxypyruvate + NADH + H+ (R01513, EC 1.1.1.95). Catalysed by D-3-phosphoglycerate dehydrogenase / 2-oxoglutarate reductase: EEB18_005630.
Step 2: 3-Phosphonooxypyruvate <=> O-Phospho-L-serine. Reaction R04173.
Step 3: O-Phospho-L-serine <=> L-Serine. O-Phospho-L-serine + H2O <=> L-Serine + Orthophosphate (R00582, EC 3.1.3.3). Catalysed by phosphoserine phosphatase: serB (EEB18_003175).

## CMP-KDO biosynthesis, ribulose-5P => CMP-KDO (module M00063, partly present)
Step 1: D-Ribulose 5-phosphate <=> D-Arabinose 5-phosphate. Reaction R01530.
Step 2: D-Arabinose 5-phosphate <=> 3-Deoxy-D-manno-octulosonate 8-phosphate. 3-Deoxy-D-manno-octulosonate 8-phosphate + Orthophosphate <=> Phosphoenolpyruvate + D-Arabinose 5-phosphate + H2O (R03254, EC 2.5.1.55). Catalysed by 2-dehydro-3-deoxyphosphooctonate aldolase (KDO 8-P synthase): kdsA (EEB18_019780).
Step 3: 3-Deoxy-D-manno-octulosonate 8-phosphate <=> 3-Deoxy-D-manno-octulosonate. Reaction R03350.
Step 4: 3-Deoxy-D-manno-octulosonate <=> CMP-3-deoxy-D-manno-octulosonate. CTP + 3-Deoxy-D-manno-octulosonate <=> Diphosphate + CMP-3-deoxy-D-manno-octulosonate (R03351, EC 2.7.7.38). Catalysed by 3-deoxy-manno-octulosonate cytidylyltransferase (CMP-KDO synthetase): EEB18_019705.

## Propanoyl-CoA metabolism, propanoyl-CoA => succinyl-CoA (module M00741, partly present)
Step 1: Propanoyl-CoA <=> (S)-Methylmalonyl-CoA. Reaction R01859.
Step 2: (S)-Methylmalonyl-CoA <=> (R)-Methylmalonyl-CoA. (R)-Methylmalonyl-CoA <=> (S)-Methylmalonyl-CoA (R02765, EC 5.1.99.1). Catalysed by methylmalonyl-CoA/ethylmalonyl-CoA epimerase: mce (EEB18_020525).
Step 3: (R)-Methylmalonyl-CoA <=> Succinyl-CoA (R00833, EC 5.4.99.2). Catalysed by methylmalonyl-CoA mutase: scpA (EEB18_020520).

## CDP-Abe biosynthesis, Glc-1P => CDP-Abe (module M01030, partly present)
Step 1: D-Glucose 1-phosphate <=> CDP-glucose. CTP + D-Glucose 1-phosphate <=> Diphosphate + CDP-glucose (R00956, EC 2.7.7.33). Catalysed by glucose-1-phosphate cytidylyltransferase: rfbF (EEB18_018725).
Step 2: CDP-glucose <=> CDP-4-dehydro-6-deoxy-D-glucose. CDP-glucose <=> CDP-4-dehydro-6-deoxy-D-glucose + H2O (R02426, EC 4.2.1.45). Catalysed by CDP-glucose 4,6-dehydratase: rfbG (EEB18_018720).
Step 3: CDP-4-dehydro-6-deoxy-D-glucose <=> CDP-4-dehydro-3,6-dideoxy-D-glucose. Reaction R03391 or R03392.
Step 4: CDP-4-dehydro-3,6-dideoxy-D-glucose <=> CDP-abequose. Reaction R08711.

## Further reactions
Palmitoyl-CoA <=> trans-Hexadec-2-enoyl-CoA. Palmitoyl-CoA + FAD <=> trans-Hexadec-2-enoyl-CoA + FADH2 (R01279, EC 1.3.8.7). Catalysed by acyl-CoA dehydrogenase: EEB18_003840, EEB18_020250.
Tetradecanoyl-CoA <=> trans-Tetradec-2-enoyl-CoA. Tetradecanoyl-CoA + FAD <=> trans-Tetradec-2-enoyl-CoA + FADH2 (R03990, EC 1.3.8.7). Catalysed by acyl-CoA dehydrogenase: EEB18_003840, EEB18_020250.
Lauroyl-CoA <=> 2-trans-Dodecenoyl-CoA. Lauroyl-CoA + FAD <=> 2-trans-Dodecenoyl-CoA + FADH2 (R03857, EC 1.3.8.7). Catalysed by acyl-CoA dehydrogenase: EEB18_003840, EEB18_020250.
Decanoyl-CoA <=> trans-Dec-2-enoyl-CoA. Decanoyl-CoA + FAD <=> trans-Dec-2-enoyl-CoA + FADH2 (R04754, EC 1.3.8.7). Catalysed by acyl-CoA dehydrogenase: EEB18_003840, EEB18_020250.
Octanoyl-CoA <=> trans-Oct-2-enoyl-CoA. Octanoyl-CoA + FAD <=> trans-Oct-2-enoyl-CoA + FADH2 (R03777, EC 1.3.8.7). Catalysed by acyl-CoA dehydrogenase: EEB18_003840, EEB18_020250.
Hexanoyl-CoA <=> trans-Hex-2-enoyl-CoA. Hexanoyl-CoA + FAD <=> trans-Hex-2-enoyl-CoA + FADH2 (R04751, EC 1.3.8.7). Catalysed by acyl-CoA dehydrogenase: EEB18_003840, EEB18_020250.
Butanoyl-CoA <=> Crotonoyl-CoA. Butanoyl-CoA + FAD <=> FADH2 + Crotonoyl-CoA (R01175, EC 1.3.8.7). Catalysed by acyl-CoA dehydrogenase: EEB18_003840, EEB18_020250.
Acetyl-CoA <=> Malonyl-CoA. ATP + Acetyl-CoA + HCO3- <=> ADP + Orthophosphate + Malonyl-CoA (R00742, EC 6.4.1.2). Catalysed by acetyl-CoA carboxylase, biotin carboxylase subunit: accC (EEB18_022510); acetyl-CoA carboxylase biotin carboxyl carrier protein: accB (EEB18_022505).
4-Hydroxy-2-oxopentanoate <=> Pyruvate + Acetaldehyde. Acetaldehyde + Pyruvate <=> 4-Hydroxy-2-oxopentanoate (R00750, EC 4.1.3.39). Catalysed by 4-hydroxy 2-oxovalerate aldolase: dmpG (EEB18_002725).
Acetaldehyde <=> Acetyl-CoA. Acetaldehyde + CoA + NAD+ <=> Acetyl-CoA + NADH + H+ (R00228, EC 1.2.1.10). Catalysed by acetaldehyde dehydrogenase: EEB18_002720.
(2S)-Ethylmalonyl-CoA <=> (2R)-Ethylmalonyl-CoA (R09979, EC 5.1.99.1). Catalysed by methylmalonyl-CoA/ethylmalonyl-CoA epimerase: mce.
2-Oxoglutarate <=> L-Glutamate. L-Glutamate + NADP+ + H2O <=> 2-Oxoglutarate + Ammonia + NADPH + H+ (R00248, EC 1.4.1.13, 1.4.1.4). Catalysed by glutamate dehydrogenase (NADP+): gdhA (EEB18_009650); glutamate synthase (NADPH) large chain: gltB (EEB18_016580).
D-Fructose 1,6-bisphosphate <=> D-Fructose 6-phosphate. D-Fructose 1,6-bisphosphate + H2O <=> D-Fructose 6-phosphate + Orthophosphate (R00762, EC 3.1.3.11). Catalysed by fructose-1,6-bisphosphatase II / sedoheptulose-1,7-bisphosphatase: glpX (EEB18_009850).
Sedoheptulose 1,7-bisphosphate <=> Sedoheptulose 7-phosphate. Sedoheptulose 1,7-bisphosphate + H2O <=> Sedoheptulose 7-phosphate + Orthophosphate (R01845, EC 3.1.3.11, 3.1.3.37). Catalysed by fructose-1,6-bisphosphatase II / sedoheptulose-1,7-bisphosphatase: glpX.
7,8-Dihydroneopterin 3'-triphosphate <=> 7,8-Dihydroneopterin. 7,8-Dihydroneopterin 3'-triphosphate + 3 H2O <=> 7,8-Dihydroneopterin + 3 Orthophosphate (R04620, EC 3.1.3.1). Catalysed by alkaline phosphatase D: EEB18_014525.
6-(Hydroxymethyl)-7,8-dihydropterin <=> 6-Hydroxymethyl-7,8-dihydropterin diphosphate. ATP + 6-(Hydroxymethyl)-7,8-dihydropterin <=> AMP + 6-Hydroxymethyl-7,8-dihydropterin diphosphate (R03503, EC 2.7.6.3). Catalysed by 2-amino-4-hydroxy-6-hydroxymethyldihydropteridine diphosphokinase: folK (EEB18_019685).
6-(Hydroxymethyl)-7,8-dihydropterin <=> Dihydropteroate. 6-(Hydroxymethyl)-7,8-dihydropterin + 4-Aminobenzoate <=> Dihydropteroate + H2O (R03066, EC 2.5.1.15). Catalysed by dihydropteroate synthase: folP (EEB18_000055).
6-Hydroxymethyl-7,8-dihydropterin diphosphate <=> Dihydropteroate. 6-Hydroxymethyl-7,8-dihydropterin diphosphate + 4-Aminobenzoate <=> Diphosphate + Dihydropteroate (R03067, EC 2.5.1.15). Catalysed by dihydropteroate synthase: folP.
5'-Methylthioadenosine <=> S-Methyl-5-thio-D-ribose 1-phosphate. 5'-Methylthioadenosine + Orthophosphate <=> Adenine + S-Methyl-5-thio-D-ribose 1-phosphate (R01402, EC 2.4.2.28). Catalysed by purine-nucleoside/S-methyl-5'-thioadenosine phosphorylase / adenosine deaminase: pgeF.
Uroporphyrinogen III <=> Precorrin 2. 2 S-Adenosyl-L-methionine + Uroporphyrinogen III <=> 2 S-Adenosyl-L-homocysteine + Precorrin 2 (R03194, EC 2.1.1.107). Catalysed by uroporphyrin-III C-methyltransferase: cobA (EEB18_001050), cobA (EEB18_021995).
Hydrogenobyrinate a,c diamide <=> Cob(II)yrinate a,c diamide. Hydrogenobyrinate a,c diamide + Cobalt ion + ATP + H2O <=> Cob(II)yrinate a,c diamide + Orthophosphate + ADP + H+ (R05227, EC 6.6.1.2). Catalysed by cobaltochelatase CobS: cobS (EEB18_005090); cobaltochelatase CobT: cobT (EEB18_005105).
Coproporphyrinogen III <=> Protoporphyrinogen IX. Coproporphyrinogen III + 2 S-Adenosyl-L-methionine <=> Protoporphyrinogen IX + 2 CO2 + 2 L-Methionine + 2 5'-Deoxyadenosine (R06895, EC 1.3.98.3). Catalysed by oxygen-independent coproporphyrinogen III oxidase: hemN (EEB18_020675).
